A KEGG organism pathway
Organism: Streptococcus pneumoniae gamPNI0373 (virulent serotype 1) (Prokaryotes > Bacteria > Bacilli > Streptococcus)
Derived from the reference map by orthology, which does not show that the pathway is active here.

Reactions
  L-Leucine <=> 4-Methyl-2-oxopentanoate. L-Leucine + 2-Oxoglutarate <=> 4-Methyl-2-oxopentanoate + L-Glutamate (R01090, EC 2.6.1.42). Catalysed by branched-chain amino acid aminotransferase: ilvE (HMPREF1038_00867).
  Enzyme N6-(dihydrolipoyl)lysine => Enzyme N6-(lipoyl)lysine. Enzyme N6-(dihydrolipoyl)lysine + NAD+ <=> Enzyme N6-(lipoyl)lysine + NADH + H+ (R07618, EC 1.8.1.4). Catalysed by dihydrolipoyl dehydrogenase: HMPREF1038_01035.
  Acetyl-CoA + Acetoacetyl-CoA => (S)-3-Hydroxy-3-methylglutaryl-CoA. (S)-3-Hydroxy-3-methylglutaryl-CoA + CoA <=> Acetyl-CoA + H2O + Acetoacetyl-CoA (R01978, EC 2.3.3.10). Catalysed by hydroxymethylglutaryl-CoA synthase: mvaS (HMPREF1038_01707).
  (S)-3-Hydroxyisobutyrate <=> (S)-Methylmalonate semialdehyde. (S)-3-Hydroxyisobutyrate + NAD+ <=> (S)-Methylmalonate semialdehyde + NADH + H+ (R05066, EC 1.1.1.31). Catalysed by 3-hydroxyisobutyrate dehydrogenase: HMPREF1038_01124.
  L-Valine <=> 3-Methyl-2-oxobutanoic acid. L-Valine + 2-Oxoglutarate <=> 3-Methyl-2-oxobutanoic acid + L-Glutamate (R01214, EC 2.6.1.42). Catalysed by branched-chain amino acid aminotransferase: ilvE.
  L-Isoleucine <=> (S)-3-Methyl-2-oxopentanoic acid. L-Isoleucine + 2-Oxoglutarate <=> (S)-3-Methyl-2-oxopentanoic acid + L-Glutamate (R02199, EC 2.6.1.42). Catalysed by branched-chain amino acid aminotransferase: ilvE.

This pathway is Valine, leucine and isoleucine degradation - Streptococcus pneumoniae gamPNI0373 (virulent serotype 1).
KEGG pathway spng00280
Class: Metabolism > Amino acid metabolism
